S-adenosyl-L-methionine cycle II in an organism or community that the file does not name
Subsystem of GCF_000154205.1_ASM15420v1_genomic (zimmmermann-kogadeeva-group/GEMsembler), a genome-scale metabolic model of an organism or community that the file does not name. It holds 4 reactions and 2 genes.

reaction | equation | compartment | EC | gene rule | PMID
5-Methyltetrahydropteroyltri-L-glutamate:L-homocysteine S-methyltransferase | Homocysteine + 5-Methyltetrahydropteroyltri-L-glutamate → L-Methionine + Tetrahydropteroyltri-L-glutamate | cytosol | 2.1.1.14 | - | -
ATP:L-methionine S-adenosyltransferase | H2O + ATP + L-Methionine → H+ + Phosphate + PPi + S-Adenosyl-L-methionine | cytosol | 2.5.1.6, 2.4.2.13 | NZ_DS362235.1_58791_60080 | -
5-methyltetrahydropteroyltri-L-glutamate:L-selenohomocysteine Se-methyltransferase | 5-Methyltetrahydropteroyltri-L-glutamate + Selenohomocysteine ⇌ Tetrahydropteroyltri-L-glutamate + Selenomethionine | cytosol | 2.1.1.13 | NZ_DS362249.1_401501_399708 | -
ATP:L-selenomethione S-adenosyltransferase | H2O + ATP + Selenomethionine → H+ + Phosphate + PPi + Se-Adenosylselenomethionine | cytosol | 2.5.1.6, 2.4.2.13 | NZ_DS362235.1_58791_60080 | -